A KEGG organism pathway
Organism: Labrenzia sp. CP4 (Prokaryotes > Bacteria > Alphaproteobacteria > Labrenzia)
Genes are placed on KEGG's reference pathway by orthology. The organism may not use every step.
Only part of this genome's gene assignments is listed here.

Reaction sequence 1:
1) Pyruvate => (S)-2-Acetolactate. (S)-2-Acetolactate + CO2 <=> 2 Pyruvate (R00226, EC 2.2.1.6). Catalysed by acetolactate synthase I/II/III large subunit: ACP90_08720, ACP90_09775, ACP90_23585, ACP90_23605, ACP90_24865; acetolactate synthase I/III small subunit: ACP90_09770.
2) (S)-2-Acetolactate <=> 3-Hydroxy-3-methyl-2-oxobutanoic acid (R05071, EC 1.1.1.86). Catalysed by ketol-acid reductoisomerase: ACP90_09595.
3) 3-Hydroxy-3-methyl-2-oxobutanoic acid <=> (R)-2,3-Dihydroxy-3-methylbutanoate. (R)-2,3-Dihydroxy-3-methylbutanoate + NADP+ <=> 3-Hydroxy-3-methyl-2-oxobutanoic acid + NADPH + H+ (R04440, EC 1.1.1.86). Catalysed by ketol-acid reductoisomerase: ACP90_09595.
Alternative to steps 2-3: (S)-2-Acetolactate => (R)-2,3-Dihydroxy-3-methylbutanoate. (R)-2,3-Dihydroxy-3-methylbutanoate + NADP+ <=> (S)-2-Acetolactate + NADPH + H+ (R04439, EC 1.1.1.86). Catalysed by ketol-acid reductoisomerase: ACP90_09595.
4) (R)-2,3-Dihydroxy-3-methylbutanoate => 3-Methyl-2-oxobutanoic acid. (R)-2,3-Dihydroxy-3-methylbutanoate <=> 3-Methyl-2-oxobutanoic acid + H2O (R04441, EC 4.2.1.9). Catalysed by dihydroxy-acid dehydratase: ACP90_16700.
5) 3-Methyl-2-oxobutanoic acid => L-Valine. L-Valine + 2-Oxoglutarate <=> 3-Methyl-2-oxobutanoic acid + L-Glutamate (R01214, EC 2.6.1.42). Catalysed by branched-chain amino acid aminotransferase: ACP90_07470, ACP90_11715.
6) New starting compound: 2-Oxobutanoate => (S)-2-Aceto-2-hydroxybutanoate. Pyruvate + 2-Oxobutanoate <=> (S)-2-Aceto-2-hydroxybutanoate + CO2 (R08648, EC 2.2.1.6). Catalysed by acetolactate synthase I/II/III large subunit: ACP90_08720, ACP90_09775, ACP90_23585, ACP90_23605, ACP90_24865; acetolactate synthase I/III small subunit: ACP90_09770.
7) (S)-2-Aceto-2-hydroxybutanoate <=> (R)-3-Hydroxy-3-methyl-2-oxopentanoate (R05069, EC 1.1.1.86). Catalysed by ketol-acid reductoisomerase: ACP90_09595.
8) (R)-3-Hydroxy-3-methyl-2-oxopentanoate <=> (R)-2,3-Dihydroxy-3-methylpentanoate. (R)-2,3-Dihydroxy-3-methylpentanoate + NADP+ <=> (R)-3-Hydroxy-3-methyl-2-oxopentanoate + NADPH + H+ (R05068, EC 1.1.1.86). Catalysed by ketol-acid reductoisomerase: ACP90_09595.
9) (R)-2,3-Dihydroxy-3-methylpentanoate => (S)-3-Methyl-2-oxopentanoic acid. (R)-2,3-Dihydroxy-3-methylpentanoate <=> (S)-3-Methyl-2-oxopentanoic acid + H2O (R05070, EC 4.2.1.9). Catalysed by dihydroxy-acid dehydratase: ACP90_16700.
10) (S)-3-Methyl-2-oxopentanoic acid => L-Isoleucine. L-Isoleucine + 2-Oxoglutarate <=> (S)-3-Methyl-2-oxopentanoic acid + L-Glutamate (R02199, EC 2.6.1.42). Catalysed by branched-chain amino acid aminotransferase: ACP90_07470, ACP90_11715.

Reaction sequence 2:
1) 3-Methyl-2-oxobutanoic acid + Acetyl-CoA => alpha-Isopropylmalate. alpha-Isopropylmalate + CoA <=> Acetyl-CoA + 3-Methyl-2-oxobutanoic acid + H2O (R01213, EC 2.3.3.13). Catalysed by 2-isopropylmalate synthase: ACP90_09520, ACP90_17460.
2) alpha-Isopropylmalate <=> (2R,3S)-3-Isopropylmalate. alpha-Isopropylmalate <=> 2-Isopropylmaleate + H2O (R03968, EC 4.2.1.33). Catalysed by 3-isopropylmalate/(R)-2-methylmalate dehydratase large subunit: ACP90_00965; 3-isopropylmalate/(R)-2-methylmalate dehydratase small subunit: ACP90_01360. Then: (2R,3S)-3-Isopropylmalate <=> 2-Isopropylmaleate + H2O (R04001, EC 4.2.1.33). Catalysed by 3-isopropylmalate/(R)-2-methylmalate dehydratase large subunit: ACP90_00965; 3-isopropylmalate/(R)-2-methylmalate dehydratase small subunit: ACP90_01360.
3) (2R,3S)-3-Isopropylmalate => 4-Methyl-2-oxopentanoate. (2R,3S)-3-Isopropylmalate + NAD+ <=> (2S)-2-Isopropyl-3-oxosuccinate + NADH + H+ (R04426, EC 1.1.1.85). Catalysed by 3-isopropylmalate dehydrogenase: ACP90_02980, ACP90_20195. Then: 4-Methyl-2-oxopentanoate + CO2 <=> (2S)-2-Isopropyl-3-oxosuccinate (R01652). Non-enzymatic.

Reaction sequence 3 (genes listed for only part of it):
1) Pyruvate => (R)-2-Methylmalate. Reaction R07399.
2) (R)-2-Methylmalate => 2-Methylmaleate. (R)-2-Methylmalate <=> 2-Methylmaleate + H2O (R03896, EC 4.2.1.35). Catalysed by 3-isopropylmalate/(R)-2-methylmalate dehydratase large subunit: ACP90_00965; 3-isopropylmalate/(R)-2-methylmalate dehydratase small subunit: ACP90_01360.
3) 2-Methylmaleate => D-erythro-3-Methylmalate. 2-Methylmaleate + H2O <=> D-erythro-3-Methylmalate (R03898, EC 4.2.1.35). Catalysed by 3-isopropylmalate/(R)-2-methylmalate dehydratase large subunit: ACP90_00965; 3-isopropylmalate/(R)-2-methylmalate dehydratase small subunit: ACP90_01360.
4) D-erythro-3-Methylmalate => 2-Oxobutanoate. 2-Oxobutanoate + CO2 + NADH + H+ <=> D-erythro-3-Methylmalate + NAD+ (R00994, EC 1.1.1.85). Catalysed by 3-isopropylmalate dehydrogenase: ACP90_02980, ACP90_20195.

Further reactions:
L-Threonine => 2-Oxobutanoate. L-Threonine <=> 2-Oxobutanoate + Ammonia (R00996, EC 4.3.1.19). Catalysed by threonine dehydratase: ACP90_10065, eutB (ACP90_14955), ACP90_18065, ACP90_23410.
3-Methyl-2-oxobutanoic acid => L-Valine. L-Valine + H2O + NAD+ <=> 3-Methyl-2-oxobutanoic acid + Ammonia + NADH + H+ (R01434, EC 1.4.1.9). Catalysed by leucine dehydrogenase: ACP90_04310.
(S)-3-Methyl-2-oxopentanoic acid => L-Isoleucine. L-Isoleucine + NAD+ + H2O <=> (S)-3-Methyl-2-oxopentanoic acid + Ammonia + NADH + H+ (R02196, EC 1.4.1.9). Catalysed by leucine dehydrogenase: ACP90_04310.
L-Leucine <=> 4-Methyl-2-oxopentanoate. L-Leucine + H2O + NAD+ <=> 4-Methyl-2-oxopentanoate + Ammonia + NADH + H+ (R01088, EC 1.4.1.9). Catalysed by leucine dehydrogenase: ACP90_04310.
L-Leucine <=> 4-Methyl-2-oxopentanoate. L-Leucine + 2-Oxoglutarate <=> 4-Methyl-2-oxopentanoate + L-Glutamate (R01090, EC 2.6.1.42). Catalysed by branched-chain amino acid aminotransferase: ACP90_07470, ACP90_11715.

This pathway is Valine, leucine and isoleucine biosynthesis - Labrenzia sp. CP4.
KEGG pathway lap00290
Class: Metabolism > Amino acid metabolism

Modules complete in this genome:
Valine/isoleucine biosynthesis, pyruvate => valine / 2-oxobutanoate => isoleucine (M00019)
Isoleucine biosynthesis, threonine => 2-oxobutanoate => isoleucine (M00570)
Leucine biosynthesis, 2-oxoisovalerate => 2-oxoisocaproate (M00432)
